Alkane metabolism in Yarrowia lipolytica
Subsystem of Genome-scale model of Yarrowia lipolytica W29 (yhong075-sketch/iyali26_gem), a genome-scale metabolic model of Yarrowia lipolytica. It holds 12 reactions and 17 genes.

reaction | equation | compartment | EC | gene rule | PMID
alkane oxidase (C10) | H+_p+1 + NADPH + oxygen + decane <-> H2O + NADP(+)_C21H28N7O17P3 + decanol | cytoplasm | - | COBRAProtein940 or YALI1_B18311g | -
long-chain alcohol dehydrogenase (C10) | H2O + 2 NAD + decanol <-> 2 H+_p+1 + 2 NADH + decanal | cytoplasm | 1.1.1.92, 1.1.1.1, 1.1.1.284 | YALI1_F13170g or YALI1_D33961g or COBRAProtein942 or YALI1_A16292g or YALI1_E19014g or YALI1_D02444g or COBRAProtein119 or COBRAProtein122 | -
alkane oxidase (C12) | H+_p+1 + NADPH + oxygen + dodecane <-> H2O + NADP(+)_C21H28N7O17P3 + dodecanol | cytoplasm | - | YALI1_B02833g or YALI1_B18311g | -
long-chain alcohol dehydrogenase (C12) | H2O + 2 NAD + dodecanol <-> 2 H+_p+1 + 2 NADH + dodecanal | cytoplasm | 1.1.1.92, 1.1.1.1, 1.1.1.284 | YALI1_F13170g or YALI1_D33961g or COBRAProtein942 or YALI1_A16292g or YALI1_E19014g or YALI1_D02444g or COBRAProtein119 or COBRAProtein122 | -
alkane oxidase (C16) | H+_p+1 + NADPH + oxygen + hexadecane <-> H2O + NADP(+)_C21H28N7O17P3 + hexadecanol | cytoplasm | - | YALI1_B02833g or YALI1_B18311g or YALI1_F02132g | -
long-chain alcohol dehydrogenase (C16) | NAD + hexadecanol <-> H+_p+1 + NADH + hexadecanal | cytoplasm | 1.1.1.92, 1.1.1.1, 1.1.1.284 | YALI1_F13170g or YALI1_D33961g or COBRAProtein942 or YALI1_A16292g or YALI1_E19014g or YALI1_D02444g or COBRAProtein119 or COBRAProtein122 | -
long-chain aldehyde dehydrogenase (C16) | H2O + NADP(+)_C21H28N7O17P3 + hexadecanal -> H+_p+1 + NADPH + palmitate | cytoplasm | 1.2.1.48, 1.1.1.1, 1.1.1.284 | (YALI1_B02194g and YALI1_E18480g and COBRAProtein947 and YALI1_F31215g) or YALI1_F13170g or YALI1_D33961g or COBRAProtein942 or YALI1_A16292g or YALI1_E19014g or YALI1_D02444g or COBRAProtein119 or COBRAProtein122 | -
long-chain alcohol oxidase (C16) | oxygen + hexadecanol -> hydrogen peroxide + hexadecanal | cytoplasm | 1.1.3.20, 1.1.3.13 | YALI1_B18572g | -
long-chain aldehyde dehydrogenase (C12) | H2O + NAD + dodecanal -> NADH + laurate | cytoplasm | 1.2.1.48, 1.1.1.1, 1.1.1.284 | (YALI1_B02194g and YALI1_E18480g and COBRAProtein947 and YALI1_F31215g) or YALI1_F13170g or YALI1_D33961g or COBRAProtein942 or YALI1_A16292g or YALI1_E19014g or YALI1_D02444g or COBRAProtein119 or COBRAProtein122 | -
long-chain alcohol oxidase (C12) | oxygen + dodecanol -> hydrogen peroxide + dodecanal | cytoplasm | 1.1.3.20, 1.1.3.13 | YALI1_B18572g | -
long-chain aldehyde dehydrogenase (C10) | H2O + NAD + decanal -> NADH + decanoate | cytoplasm | 1.2.1.48, 1.1.1.1, 1.1.1.284 | (YALI1_B02194g and YALI1_E18480g and COBRAProtein947 and YALI1_F31215g) or YALI1_F13170g or YALI1_D33961g or COBRAProtein942 or YALI1_A16292g or YALI1_E19014g or YALI1_D02444g or COBRAProtein119 or COBRAProtein122 | -
long-chain alcohol oxidase (C10) | oxygen + decanol -> hydrogen peroxide + decanal | cytoplasm | 1.1.3.20, 1.1.3.13 | YALI1_B18572g | -